Reactions with no subsystem in an organism or community that the file does not name (part 99 of 102)
Subsystem of gapseq_com (YunliEricHsieh/IMIC), a genome-scale metabolic model of an organism or community that the file does not name. It holds 28846 reactions and 7829 genes.

- MNXM1104453 + MNXM1413 -> MNXM11 + MNXM6953 in the cytosol_1. MNXR111796_c1, encoded by HLX43_00435 or HLX43_00890 or HLX43_03495 or HLX43_06905 or HLX43_07320.
- MNXM1104453 + MNXM740930 -> MNXM11 + MNXM5574 in the cytosol_1. MNXR146535_c1, encoded by HLX43_16170.
- MNXM1104453 + MNXM736127 -> MNXM1 + MNXM11 + MNXM1103365 in the cytosol_1. MNXR152886_c1_r, encoded by HLX43_00795.
- MNXM729261 + MNXM729350 -> MNXM1 + MNXM727276 + MNXM1107828 in the cytosol_1. MNXR147580_c1, encoded by HLX43_14275.
- MNXM331 -> MNXM741173 in the cytosol_1. MNXR100288_c1_r, encoded by HLX43_13715.
- H2O + MNXM1103553 -> 2 MNXM1 + MNXM11 + MNXM1101285 in the cytosol_1. MNXR188543_c1, encoded by HLX43_00795.
- H2O + MNXM1103553 -> MNXM1 + MNXM1103590 in the cytosol_1. MNXR189537_c1, encoded by HLX43_14020.
- 3 H2O + MNXM1103553 -> 2 MNXM1 + 2 MNXM9 + MNXM2470 in the cytosol_1. MNXR110978_c1, encoded by HLX43_01480 or HLX43_11475 or HLX43_11545.
- MNXM1103553 + MNXM92760 -> MNXM1 + MNXM11 + MNXM92324 in the cytosol_1. MNXR108458_c1, encoded by HLX43_05140 or HLX43_07585.
- MNXM405 -> MNXM1453 in the cytosol_1. MNXR99850_c1, encoded by HLX43_03365.
- MNXM727657 + MNXM2112 -> MNXM1 + MNXM124865 + MNXM1105116 in the cytosol_1. MNXR173316_c1, encoded by HLX43_11010.
- H2O + MNXM740943 -> MNXM1 + MNXM9 + MNXM725992 in the cytosol_1. MNXR147494_c1, encoded by HLX43_02410 or HLX43_04770.
- H2O + MNXM740943 -> MNXM1 + MNXM9 + MNXM90562 in the cytosol_1. MNXR136187_c1, encoded by HLX43_11055.
- MNXM1103046 + MNXM741340 -> MNXM1 + MNXM1103302 + MNXM1105955 in the cytosol_1. MNXR192357_c1, encoded by HLX43_04025.
- MNXM738571 + MNXM93813 -> MNXM732994 + MNXM62358 in the cytosol_1. MNXR149196_c1, encoded by HLX43_09605 and (HLX43_09610 or HLX43_14745).
- MNXM732994 + MNXM62358 -> MNXM738571 + MNXM93813 in the cytosol_1. MNXR149196_c1_r, encoded by HLX43_12845.
- MNXM132 -> MNXM83 in the cytosol_1. MNXR100796_c1_r, no gene assigned.
- H2O + MNXM1104673 -> MNXM1103908 in the cytosol_1. MNXR188239_c1_r, encoded by HLX43_00620 or HLX43_04845 or HLX43_04850.
- MNXM1103908 -> H2O + MNXM1104673 in the cytosol_1. MNXR188239_c1, encoded by HLX43_00615 or HLX43_11560 or HLX43_15610.
- H2O + MNXM1103908 -> 2 MNXM1 + MNXM727276 + MNXM872 in the cytosol_1. MNXR107991_c1, encoded by HLX43_00920.
- H2O + MNXM1103908 -> 2 MNXM1 + MNXM727276 + MNXM872 in the cytosol_1. MNXR190438_c1, encoded by HLX43_15595.
- H2O + MNXM1104555 -> MNXM9 + MNXM1103086 in the cytosol_1. MNXR190738_c1, encoded by HLX43_12145.
- MNXM1104555 + MNXM741339 -> MNXM1 + MNXM1103458 + MNXM726339 + MNXM729081 in the cytosol_1. MNXR145908_c1, encoded by HLX43_00485.
- MNXM1422 -> H2O + MNXM1456 in the cytosol_1. MNXR100813_c1, encoded by HLX43_01875.
- MNXM1104679 + MNXM88341 -> H2O + MNXM88338 in the cytosol_1. MNXR189592_c1_r, encoded by HLX43_04355.
- H2O + MNXM88338 -> MNXM1104679 + MNXM88341 in the cytosol_1. MNXR189592_c1, no gene assigned.
- MNXM1104679 + MNXM738662 -> H2O + MNXM741013 in the cytosol_1. MNXR152207_c1_r, encoded by HLX43_00680 or HLX43_03135 or HLX43_05430.
- H2O + MNXM741013 -> MNXM1105731 + MNXM738656 in the cytosol_1. MNXR145563_c1, encoded by HLX43_06740.
- MNXM1105731 + MNXM737825 -> H2O + MNXM88338 in the cytosol_1. MNXR152193_c1, encoded by ((HLX43_10255 or HLX43_14290) and HLX43_15055) or HLX43_06740.
- MNXM1105731 + MNXM730139 -> H2O + MNXM87121 in the cytosol_1. MNXR152195_c1, encoded by HLX43_06740.
- MNXM1105731 -> MNXM1105732 in the cytosol_1. MNXR95693_c1_r, encoded by HLX43_03345.
- MNXM1105731 + MNXM738656 -> H2O + MNXM741013 in the cytosol_1. MNXR145563_c1_r, encoded by HLX43_02085.
- H2O + MNXM741013 -> MNXM1104679 + MNXM738662 in the cytosol_1. MNXR152207_c1, no gene assigned.
- H2O + MNXM738662 -> MNXM1105731 + MNXM741015 in the cytosol_1. MNXR152199_c1, encoded by HLX43_01480 or HLX43_04665 or HLX43_09565.
- MNXM1105731 + MNXM741018 -> H2O + MNXM738656 in the cytosol_1. MNXR152197_c1_r, encoded by HLX43_03700.
- H2O + MNXM738656 -> MNXM1105731 + MNXM741018 in the cytosol_1. MNXR152197_c1, encoded by HLX43_06330.
- MNXM1105731 + MNXM741015 -> H2O + MNXM738662 in the cytosol_1. MNXR152199_c1_r, encoded by HLX43_04355 or HLX43_05430.
- MNXM1105731 + MNXM741015 -> H2O + MNXM741018 in the cytosol_1. MNXR152205_c1_r, encoded by HLX43_01085 or HLX43_13210 or HLX43_13395 or HLX43_15630.
- H2O + MNXM741018 -> MNXM1105731 + MNXM741015 in the cytosol_1. MNXR152205_c1, no gene assigned.
- MNXM1105731 + MNXM741020 -> H2O + MNXM741015 in the cytosol_1. MNXR152209_c1_r, encoded by HLX43_13210 or HLX43_13395.
- H2O + MNXM741015 -> MNXM1105731 + MNXM741020 in the cytosol_1. MNXR152209_c1, no gene assigned.
- H2O + MNXM729018 -> MNXM1 + MNXM9 + MNXM735704 in the cytosol_1. MNXR147611_c1, encoded by HLX43_10535.
- MNXM729018 + MNXM704 -> MNXM1 + MNXM735704 + MNXM266 in the cytosol_1. MNXR147616_c1, encoded by HLX43_12155.
- MNXM1104724 -> H2O + MNXM1106007 in the cytosol_1. MNXR153432_c1, encoded by HLX43_00435 or HLX43_00890 or HLX43_03495 or HLX43_06905 or HLX43_07320.
- H2O + MNXM1106007 -> MNXM1104724 in the cytosol_1. MNXR153432_c1_r, encoded by HLX43_00435 or HLX43_00890 or HLX43_03495 or HLX43_06905 or HLX43_07320.
- MNXM1093051 -> MNXM1 + H2O + MNXM1105060 in the cytosol_1. MNXR153703_c1, encoded by HLX43_13060.
- H2O + MNXM1103300 -> 2 MNXM1 + MNXM728294 + MNXM1108016 in the cytosol_1. MNXR190936_c1, encoded by HLX43_14060.
- MNXM728537 + MNXM732966 -> MNXM740696 + MNXM731669 in the cytosol_1. MNXR135726_c1, encoded by HLX43_05105.
- H2O + MNXM1104173 -> MNXM1104726 in the cytosol_1. MNXR105373_c1_r, encoded by HLX43_02745 or HLX43_11275.
- H2O + MNXM728618 -> MNXM1 + MNXM740696 + MNXM1043 in the cytosol_1. MNXR150155_c1, encoded by HLX43_03580 or HLX43_05125 or HLX43_07665 or HLX43_07920 or HLX43_09250 or HLX43_10595 or HLX43_15105.
- MNXM1105949 -> MNXM1105950 in the cytosol_1. MNXR147943_c1, encoded by HLX43_12845 or HLX43_08820.
- MNXM1105950 -> MNXM1105949 in the cytosol_1. MNXR147943_c1_r, encoded by HLX43_12780 or HLX43_13840.
- MNXM811 + MNXM552 -> MNXM11 + MNXM13 + MNXM558 in the cytosol_1. MNXR97408_c1, encoded by HLX43_01325 or HLX43_09645.
- MNXM726149 -> H2O + MNXM1104781 in the cytosol_1. MNXR151688_c1_r, encoded by HLX43_08705 or HLX43_08720.
- MNXM728540 + MNXM91491 -> MNXM1 + MNXM740696 + MNXM4090 in the cytosol_1. MNXR150066_c1, encoded by HLX43_02745.
- H2O + MNXM728540 -> MNXM1 + MNXM740696 + MNXM750 in the cytosol_1. MNXR150153_c1, encoded by HLX43_03580 or HLX43_05125 or HLX43_07665 or HLX43_07920 or HLX43_09250 or HLX43_10595 or HLX43_15105.
- H2O + MNXM414 -> MNXM547 in the cytosol_1. MNXR105139_c1_r, encoded by HLX43_02320 or HLX43_02740 or HLX43_07670 or HLX43_11280.
- MNXM547 -> H2O + MNXM414 in the cytosol_1. MNXR105139_c1, encoded by HLX43_06840.
- H2O + MNXM735438 + MNXM635 -> MNXM729302 + MNXM732620 + MNXM1745 in the cytosol_1. MNXR95850_c1, encoded by HLX43_05750 or HLX43_06160.
- H2O + MNXM726235 -> MNXM1 + MNXM740696 + MNXM402 in the cytosol_1. MNXR148506_c1, encoded by HLX43_14195.
- H2O + MNXM728548 -> MNXM1 + MNXM740696 + MNXM314 in the cytosol_1. MNXR150158_c1, encoded by HLX43_03580 or HLX43_05125 or HLX43_07665 or HLX43_07920 or HLX43_09250 or HLX43_10595 or HLX43_15105.
- H2O + MNXM1101474 -> 2 MNXM1 + MNXM11 + MNXM1104823 in the cytosol_1. MNXR188547_c1, encoded by HLX43_00435 or HLX43_00890 or HLX43_03495 or HLX43_06905 or HLX43_07320.
- MNXM1101474 + MNXM1107945 -> MNXM1 + MNXM1102128 + MNXM1103932 in the cytosol_1. MNXR108040_c1, no gene assigned.
- MNXM1104065 -> MNXM1104944 in the cytosol_1. MNXR188639_c1_r, encoded by HLX43_12495.
- MNXM1104944 -> MNXM1104065 in the cytosol_1. MNXR188639_c1, encoded by HLX43_10535.
- MNXM1105999 -> MNXM729920 in the cytosol_1. MNXR152761_c1, encoded by HLX43_05670.
- MNXM729920 -> MNXM1105999 in the cytosol_1. MNXR152761_c1_r, encoded by HLX43_13765.
- MNXM1105999 -> MNXM1105998 in the cytosol_1. MNXR95804_c1, encoded by HLX43_07090.
- MNXM1105998 -> MNXM1105999 in the cytosol_1. MNXR95804_c1_r, encoded by HLX43_05750 or HLX43_06160.
- MNXM1103428 + MNXM1107945 -> MNXM1 + MNXM1104559 + MNXM1103932 in the cytosol_1. MNXR189916_c1, encoded by HLX43_06895.
- MNXM644 -> MNXM529 in the cytosol_1. MNXR97143_c1, encoded by HLX43_00615 or HLX43_11560 or HLX43_15610.
- MNXM529 -> MNXM644 in the cytosol_1. MNXR97143_c1_r, encoded by HLX43_13700.
- H2O + MNXM328 -> MNXM117 + MNXM118 in the cytosol_1. MNXR95554_c1, encoded by HLX43_14190.
- H2O + MNXM735438 + MNXM118 -> MNXM729302 + MNXM732620 + MNXM422 in the cytosol_1. MNXR103334_c1, encoded by HLX43_14305.
- MNXM735438 + MNXM222 -> MNXM732620 + MNXM69 in the cytosol_1. MNXR100338_c1, encoded by HLX43_10535.
- H2O + MNXM735438 + MNXM806 -> MNXM729302 + MNXM732620 + MNXM518 in the cytosol_1. MNXR104952_c1, encoded by HLX43_09930.
- H2O + MNXM735438 + MNXM603 -> MNXM729302 + MNXM732620 + MNXM479 in the cytosol_1. MNXR104996_c1, encoded by HLX43_10375 or HLX43_11855.
- H2O + MNXM735438 + MNXM1106 -> MNXM729302 + MNXM732620 + MNXM310 in the cytosol_1. MNXR95149_c1, encoded by HLX43_02410 or HLX43_04770 or HLX43_06745 or HLX43_06900 or HLX43_13230.
- H2O + MNXM735438 + MNXM31869 -> MNXM729302 + MNXM732620 + MNXM1633 in the cytosol_1. MNXR94988_c1, encoded by HLX43_04915.
- H2O + MNXM735438 + MNXM660 -> MNXM729302 + MNXM732620 + MNXM473 in the cytosol_1. MNXR102461_c1, encoded by HLX43_01395 and HLX43_01405.
- 3 MNXM735438 + 2 MNXM734792 -> 3 MNXM732620 + MNXM7176 in the cytosol_1. MNXR134324_c1, encoded by HLX43_10375 or HLX43_11855.
- H2O + MNXM735438 + MNXM357 -> MNXM729302 + MNXM732620 + MNXM1057 in the cytosol_1. MNXR95082_c1, no gene assigned.
- H2O + MNXM735438 + MNXM31772 -> MNXM732620 + MNXM255 + MNXM1633 in the cytosol_1. MNXR107825_c1, encoded by HLX43_13700.
- H2O + MNXM735438 + MNXM350 -> MNXM729302 + MNXM732620 + MNXM736082 in the cytosol_1. MNXR94687_c1, encoded by HLX43_04950.
- 3 MNXM735438 + 2 MNXM351 -> 6 H2O + 2 MNXM1108136 in the cytosol_1. MNXR146109_c1, encoded by HLX43_08330.
- H2O + MNXM735438 + MNXM1153 -> MNXM729302 + MNXM732620 + MNXM1527 in the cytosol_1. MNXR95900_c1, encoded by HLX43_03475.
- H2O + MNXM735438 + MNXM205 -> MNXM729302 + MNXM732620 + MNXM1401 in the cytosol_1. MNXR94989_c1, encoded by HLX43_00435 or HLX43_00890 or HLX43_03495 or HLX43_07320.
- H2O + MNXM735438 + MNXM733449 -> MNXM729302 + MNXM732620 + MNXM5416 in the cytosol_1. MNXR101554_c1, encoded by HLX43_12845.
- H2O + MNXM735438 + MNXM3848 -> MNXM729302 + MNXM732620 + MNXM4183 in the cytosol_1. MNXR94931_c1, encoded by HLX43_00620 or HLX43_04845 or HLX43_04850.
- H2O + MNXM735438 + MNXM734923 -> MNXM729302 + MNXM732620 + MNXM730543 in the cytosol_1. MNXR101405_c1, encoded by HLX43_14275.
- H2O + MNXM735438 + MNXM734904 -> MNXM732620 + MNXM255 + MNXM730543 in the cytosol_1. MNXR109199_c1, encoded by HLX43_06680.
- MNXM735438 + MNXM36534 -> MNXM729302 + MNXM732620 + MNXM9073 in the cytosol_1. MNXR94907_c1, encoded by HLX43_03495 or HLX43_07320.
- MNXM735438 + MNXM3508 -> MNXM729302 + MNXM732620 + MNXM9072 in the cytosol_1. MNXR95086_c1, encoded by HLX43_00435 or HLX43_00890 or HLX43_03495 or HLX43_06905 or HLX43_07320.
- H2O + MNXM735438 + MNXM2704 -> MNXM729302 + MNXM732620 + MNXM5844 in the cytosol_1. MNXR109492_c1, encoded by HLX43_02270.
- MNXM735438 + MNXM732791 -> MNXM732620 + MNXM730326 in the cytosol_1. MNXR147254_c1, encoded by HLX43_12845.
- H2O + MNXM735438 + MNXM7300 -> MNXM729302 + MNXM732620 + MNXM3565 in the cytosol_1. MNXR97217_c1, encoded by HLX43_03580 or HLX43_05125 or HLX43_07665 or HLX43_07920 or HLX43_09250 or HLX43_10595 or HLX43_15105.
- 4 MNXM735438 + 2 MNXM734792 -> 2 MNXM1 + 2 MNXM732620 + 2 MNXM1107908 + MNXM7176 in the cytosol_1. MNXR191237_c1, encoded by HLX43_02055 or HLX43_05105.
- H2O + MNXM735438 + MNXM146538 -> MNXM732620 + MNXM3565 + MNXM796 in the cytosol_1. MNXR111897_c1, encoded by HLX43_04355 or HLX43_05430 or HLX43_14370.
- H2O + MNXM735438 + MNXM5122 -> MNXM732620 + MNXM255 + MNXM3565 in the cytosol_1. MNXR111898_c1, encoded by HLX43_05430.
- MNXM1489 -> MNXM1455 in the cytosol_1. MNXR103156_c1, encoded by HLX43_00435 or HLX43_00890 or HLX43_03495 or HLX43_06905 or HLX43_07320.
- MNXM1455 -> MNXM1489 in the cytosol_1. MNXR103156_c1_r, encoded by (HLX43_02320 or HLX43_02740 or HLX43_11280) and HLX43_07670.
- H2O + MNXM332 -> MNXM1 + MNXM9 + MNXM11 in the cytosol_1. MNXR103069_c1, encoded by HLX43_06300.
- H2O + MNXM726888 -> 2 MNXM1137670 in the cytosol_1. MNXR151542_c1, encoded by HLX43_03085 or HLX43_11890.
- H2O + MNXM4428 -> MNXM729302 + MNXM26 in the cytosol_1. MNXR95815_c1, encoded by HLX43_13715.
- H2O + MNXM1094062 -> MNXM9 + MNXM737787 in the cytosol_1. MNXR162386_c1, encoded by HLX43_12245.
- H2O + MNXM1104180 -> MNXM1137670 + MNXM729613 in the cytosol_1. MNXR146419_c1, encoded by HLX43_11010.
- H2O + MNXM448 -> MNXM1137670 + MNXM1105858 in the cytosol_1. MNXR192042_c1, encoded by HLX43_10720.
- H2O + MNXM1107797 -> MNXM1137670 + MNXM1105858 in the cytosol_1. MNXR151156_c1, encoded by HLX43_00435 or HLX43_00890 or HLX43_03495 or HLX43_06905 or HLX43_07320.
- MNXM734 -> H2O + MNXM732866 in the cytosol_1. MNXR97358_c1, encoded by HLX43_08330.
- H2O + MNXM739483 -> MNXM1 + MNXM737340 + MNXM729595 in the cytosol_1. MNXR99706_c1, encoded by HLX43_14545.
- H2O + MNXM892 -> 2 MNXM1 + MNXM9 + MNXM727604 in the cytosol_1. MNXR126095_c1, encoded by HLX43_15420.
- MNXM341 -> H2O + MNXM440 in the cytosol_1. MNXR139050_c1, encoded by HLX43_12895.
- H2O + MNXM1819 -> MNXM729302 + MNXM331 in the cytosol_1. MNXR107063_c1, encoded by HLX43_15675.
- H2O + MNXM738834 -> MNXM584 in the cytosol_1. MNXR95769_c1, encoded by HLX43_06980.
- MNXM732477 -> H2O + MNXM727325 in the cytosol_1. MNXR147661_c1, encoded by HLX43_04915 or HLX43_04920.
- MNXM1836 -> H2O + MNXM727325 in the cytosol_1. MNXR147685_c1, encoded by HLX43_05965.
- H2O + MNXM1102152 -> 2 MNXM1 + MNXM11 + MNXM1104385 in the cytosol_1. MNXR188541_c1, encoded by HLX43_02155.
- H2O + MNXM164994 -> MNXM26 + MNXM644 in the cytosol_1. MNXR95477_c1, encoded by HLX43_00420.
- H2O + MNXM4752 -> MNXM9 + MNXM694 in the cytosol_1. MNXR103265_c1, encoded by HLX43_00435 or HLX43_00890 or HLX43_03495 or HLX43_06905 or HLX43_07320.
- H2O + MNXM3867 -> MNXM9 + MNXM526 in the cytosol_1. MNXR105353_c1, encoded by HLX43_03690.
- MNXM1734 -> H2O + MNXM1627 in the cytosol_1. MNXR99957_c1, encoded by HLX43_07320.
- H2O + MNXM2239 -> MNXM729302 + MNXM383 in the cytosol_1. MNXR154639_c1, encoded by HLX43_02410 or HLX43_04770.
- H2O + MNXM1106813 -> MNXM1105026 + MNXM1103987 in the cytosol_1. MNXR148076_c1, encoded by HLX43_04110.
- H2O + MNXM1104129 -> MNXM1105934 + MNXM732114 in the cytosol_1. MNXR148201_c1, encoded by (HLX43_02320 or HLX43_02740 or HLX43_11280) and HLX43_07670.
- H2O + MNXM1104521 -> MNXM1105934 + MNXM729462 in the cytosol_1. MNXR148588_c1, encoded by HLX43_07195.
- H2O + MNXM1103327 -> MNXM1137670 + MNXM1107777 in the cytosol_1. MNXR190732_c1, encoded by HLX43_05085 or HLX43_05930 or HLX43_12780 or HLX43_13840.
- MNXM1202 -> H2O + MNXM1103447 in the cytosol_1. MNXR190908_c1, encoded by HLX43_07295 or HLX43_10895.
- H2O + MNXM2806 -> MNXM1105856 + MNXM376 in the cytosol_1. MNXR109344_c1, no gene assigned.
- H2O + MNXM3356 -> MNXM1105856 + MNXM1855 in the cytosol_1. MNXR109345_c1, encoded by HLX43_00435 or HLX43_00890 or HLX43_03495 or HLX43_06905 or HLX43_07320.
- MNXM1107905 -> MNXM13 + MNXM1106156 in the cytosol_1. MNXR191991_c1, no gene assigned.
- H2O + MNXM3208 -> MNXM729302 + MNXM728199 in the cytosol_1. MNXR95816_c1, encoded by HLX43_03475 or HLX43_11020 or HLX43_12310.
- H2O + MNXM1545 -> MNXM729302 + MNXM1122 in the cytosol_1. MNXR109682_c1, encoded by HLX43_15895.
- H2O + MNXM1092627 -> MNXM729302 + MNXM217 in the cytosol_1. MNXR109702_c1, encoded by HLX43_13245.
- H2O + MNXM1104465 -> 2 MNXM1 + MNXM727276 + MNXM738432 in the cytosol_1. MNXR125932_c1, encoded by HLX43_01095 or HLX43_03135 or HLX43_04175 or HLX43_04610 or HLX43_13795 or HLX43_01085 or HLX43_02055 or HLX43_05105 or HLX43_10310.
- H2O + MNXM1104527 -> MNXM1106000 + MNXM1137670 in the cytosol_1. MNXR183534_c1, encoded by HLX43_00795.
- H2O + MNXM1106000 -> 2 MNXM1137670 in the cytosol_1. MNXR184967_c1, encoded by HLX43_01335 and HLX43_01340.
- MNXM1106000 -> MNXM1106022 in the cytosol_1. MNXR145720_c1, encoded by HLX43_06610.
- MNXM1106022 -> MNXM1106000 in the cytosol_1. MNXR145720_c1_r, encoded by HLX43_07940.
- H2O + MNXM1106000 -> 2 MNXM1105027 in the cytosol_1. MNXR192194_c1, encoded by HLX43_14275.
- MNXM1106022 -> MNXM1106002 in the cytosol_1. MNXR145722_c1_r, encoded by HLX43_13760.
- H2O + MNXM1106002 -> 2 MNXM1105027 in the cytosol_1. MNXR192195_c1, encoded by HLX43_00700 or HLX43_11730.
- MNXM1106002 -> MNXM1106022 in the cytosol_1. MNXR145722_c1, encoded by HLX43_05930 or HLX43_12780 or HLX43_13840.
- H2O + MNXM7311 -> 2 MNXM95327 in the cytosol_1. MNXR106363_c1, encoded by HLX43_01860 or HLX43_08620.
- H2O + MNXM731053 -> MNXM1137670 + MNXM162349 in the cytosol_1. MNXR135237_c1, encoded by HLX43_11420.
- H2O + MNXM731274 -> MNXM729302 + MNXM739620 in the cytosol_1. MNXR148454_c1, encoded by HLX43_06495.
- H2O + MNXM734337 -> MNXM741173 + MNXM726751 in the cytosol_1. MNXR135277_c1, encoded by HLX43_05360.
- H2O + MNXM727115 -> MNXM1105934 + MNXM737637 in the cytosol_1. MNXR148823_c1, encoded by (HLX43_02415 or HLX43_04775 or HLX43_06750 or HLX43_13235) and HLX43_13240.
- H2O + MNXM7214 -> MNXM1137670 + MNXM728224 in the cytosol_1. MNXR149043_c1, encoded by (HLX43_02415 or HLX43_04775 or HLX43_06750 or HLX43_13235) and HLX43_13240.
- H2O + MNXM2806 -> MNXM1105858 + MNXM376 in the cytosol_1. MNXR190490_c1, encoded by HLX43_12155.
- H2O + MNXM5970 -> MNXM1104679 + MNXM88342 in the cytosol_1. MNXR189594_c1, no gene assigned.
- H2O + MNXM1102152 -> MNXM1 + MNXM9 + MNXM4133 in the cytosol_1. MNXR188535_c1, encoded by HLX43_00485.
- H2O + MNXM162484 -> MNXM1 + MNXM740696 + MNXM236 in the cytosol_1. MNXR136038_c1, encoded by HLX43_06980.
- MNXM1202 -> H2O + MNXM94056 in the cytosol_1. MNXR97360_c1, encoded by HLX43_00670.
- H2O + MNXM1103962 -> 2 MNXM1 + MNXM727276 + MNXM2976 in the cytosol_1. MNXR188754_c1, encoded by HLX43_05070.
- H2O + MNXM735506 -> 2 MNXM1 + MNXM727276 + MNXM1108069 in the cytosol_1. MNXR153474_c1, encoded by HLX43_10375.
- H2O + MNXM741812 -> 2 MNXM1 + MNXM727276 + MNXM1108303 in the cytosol_1. MNXR153479_c1, encoded by HLX43_10375.
- H2O + MNXM1105681 -> 2 MNXM1 + MNXM727276 + MNXM727959 in the cytosol_1. MNXR191312_c1, encoded by HLX43_09005.
- H2O + MNXM1104071 -> 2 MNXM1 + MNXM727276 + MNXM3995 in the cytosol_1. MNXR190990_c1, encoded by HLX43_09190 or HLX43_09195.
- H2O + MNXM1104037 -> 2 MNXM1 + MNXM727276 + MNXM5607 in the cytosol_1. MNXR189199_c1, encoded by HLX43_11540.
- H2O + MNXM1104493 -> 2 MNXM1 + MNXM727276 + MNXM1107770 in the cytosol_1. MNXR146771_c1, encoded by HLX43_11540.
- H2O + MNXM6129 -> MNXM1 + MNXM11 + MNXM3196 in the cytosol_1. MNXR111800_c1, encoded by HLX43_14890.
- MNXM77048 + 2 MNXM8977 -> 2 MNXM1 + MNXM723084 + 2 MNXM9034 in the cytosol_1. MNXR142453_c1, encoded by HLX43_11550.
- H2O + MNXM8368 -> MNXM13 + MNXM6115 + MNXM12601 in the cytosol_1. MNXR111784_c1, encoded by HLX43_04355 or HLX43_05430.
- 2 MNXM8977 + MNXM6387 -> 2 MNXM1 + 2 MNXM9034 + MNXM732531 in the cytosol_1. MNXR111954_c1, encoded by HLX43_04355 or HLX43_05430.
- 2 H2O + 4 MNXM730661 -> MNXM735438 + 4 MNXM731896 in the cytosol_1. MNXR146842_c1, encoded by HLX43_03700.
- H2O + MNXM1106005 -> 2 MNXM2138 in the cytosol_1. MNXR173074_c1, encoded by HLX43_00670.
- H2O + MNXM726890 -> 2 MNXM1105026 in the cytosol_1. MNXR146826_c1, encoded by HLX43_08340.
- H2O + MNXM726889 -> 2 MNXM1105027 in the cytosol_1. MNXR173093_c1, encoded by HLX43_08665.
- H2O + MNXM1104180 -> MNXM1105026 + MNXM729613 in the cytosol_1. MNXR173117_c1, encoded by HLX43_09430.
- H2O + MNXM1104180 -> MNXM729613 + MNXM1105027 in the cytosol_1. MNXR173118_c1, encoded by HLX43_06300.
- H2O + MNXM448 -> MNXM1105026 + MNXM1105856 in the cytosol_1. MNXR173121_c1, encoded by HLX43_00615 or HLX43_15610.
- H2O + MNXM1107797 -> MNXM1105026 + MNXM1105856 in the cytosol_1. MNXR173123_c1, no gene assigned.
- H2O + MNXM114184 -> MNXM584 in the cytosol_1. MNXR173297_c1, encoded by HLX43_02320 or HLX43_02740 or HLX43_07670 or HLX43_11280.
- H2O + MNXM91795 -> MNXM584 in the cytosol_1. MNXR107498_c1, encoded by HLX43_02320 or HLX43_02740 or HLX43_07670 or HLX43_11280.
- H2O + MNXM1104129 -> MNXM732114 + MNXM2543 in the cytosol_1. MNXR173336_c1, encoded by HLX43_02745 or HLX43_11275.
- H2O + MNXM1104521 -> MNXM729462 + MNXM2543 in the cytosol_1. MNXR169131_c1, encoded by HLX43_14275.
- H2O + MNXM727115 -> MNXM737637 + MNXM2543 in the cytosol_1. MNXR173393_c1, encoded by HLX43_13200.
- H2O + MNXM7214 -> MNXM1105026 + MNXM728224 in the cytosol_1. MNXR173405_c1, encoded by HLX43_00695 or HLX43_04840.
- H2O + MNXM7214 -> MNXM728224 + MNXM1105027 in the cytosol_1. MNXR173406_c1, encoded by HLX43_00695 or HLX43_04840.
- H2O + MNXM1103327 -> MNXM1105026 + MNXM1107777 in the cytosol_1. MNXR166700_c1, encoded by HLX43_04765 or HLX43_06740 or HLX43_13245.
- H2O + MNXM1103327 -> MNXM1107777 + MNXM1105027 in the cytosol_1. MNXR173408_c1, encoded by HLX43_10080.
- H2O + MNXM94643 -> MNXM1105026 in the cytosol_1. MNXR173460_c1, encoded by HLX43_00435 or HLX43_00890 or HLX43_03495 or HLX43_06905 or HLX43_07320.
- H2O + MNXM1104008 -> MNXM731834 + MNXM1105999 in the cytosol_1. MNXR151354_c1, encoded by HLX43_13655.
- H2O + MNXM74779 -> MNXM9 + MNXM73875 in the cytosol_1. MNXR118016_c1, encoded by HLX43_12895.
- H2O + MNXM11529 -> MNXM9 + MNXM1108092 in the cytosol_1. MNXR122463_c1, encoded by HLX43_12095.
- H2O + MNXM739998 -> MNXM9 + MNXM737493 in the cytosol_1. MNXR182088_c1, encoded by HLX43_15405.
- H2O + MNXM734045 -> MNXM9 + MNXM734042 in the cytosol_1. MNXR182089_c1, encoded by HLX43_02785.
- H2O + MNXM1108462 -> MNXM9 + MNXM739992 in the cytosol_1. MNXR182090_c1, encoded by HLX43_15560.
- 2 MNXM8977 + MNXM680680 -> 4 MNXM1 + 2 MNXM9034 + MNXM732531 in the cytosol_1. MNXR182411_c1, encoded by HLX43_02945.
- MNXM1100579 + MNXM114455 -> MNXM11 + MNXM1100527 in the cytosol_1. MNXR119576_c1, encoded by HLX43_11880 or HLX43_15520.
- 6 H2O-e0 + cpd90008 -> 6 Maltose-e0 + D-Glucose-e0 in the extracellular space. rxn90034_c1, encoded by HLX43_05160.
- 499 H2O-e0 + cpd90020 -> 500 D-Glucose-e0 in the extracellular space. rxn90112_c1, no gene assigned.
- MNXM733031 + MNXM732166 -> MNXM1 + MNXM1104823 + MNXM732761 in the cytosol_2. MNXR145901_c2_r, encoded by HLX44_RS13430 or HLX44_RS16650.
- H2O + 4 MNXM554 -> MNXM547 + 4 MNXM729302 in the cytosol_2. MNXR100658_c2, encoded by HLX44_RS16950.
- MNXM734 -> H2O + MNXM732866 in the cytosol_2. MNXR97358_c2, encoded by HLX44_RS00950 or HLX44_RS10155 or HLX44_RS18220.
- H2O + MNXM216 -> MNXM729302 + MNXM274 in the cytosol_2. MNXR101977_c2, encoded by HLX44_RS19720.
- MNXM1108369 -> MNXM1104370 in the cytosol_2. MNXR151394_c2, no gene assigned.
- MNXM1104370 -> MNXM1108369 in the cytosol_2. MNXR151394_c2_r, encoded by HLX44_RS12070.
- MNXM461 -> MNXM735686 in the cytosol_2. MNXR147408_c2, encoded by HLX44_RS11840.
- MNXM735686 -> MNXM461 in the cytosol_2. MNXR147408_c2_r, encoded by HLX44_RS00620.
- MNXM735686 -> MNXM730690 in the cytosol_2. MNXR173238_c2_r, encoded by HLX44_RS10420.
- MNXM730690 -> MNXM735686 in the cytosol_2. MNXR173238_c2, encoded by HLX44_RS10695.
- MNXM735686 -> MNXM735718 in the cytosol_2. MNXR173239_c2_r, encoded by HLX44_RS18530.
- MNXM735718 -> MNXM735686 in the cytosol_2. MNXR173239_c2, encoded by HLX44_RS10695.
- MNXM733623 -> MNXM731755 in the cytosol_2. MNXR146305_c2, encoded by HLX44_RS01055 or HLX44_RS03945 or HLX44_RS14005 or HLX44_RS18600 or HLX44_RS19790.
- MNXM731755 -> MNXM733623 in the cytosol_2. MNXR146305_c2_r, encoded by HLX44_RS00620.
- MNXM731755 -> MNXM5074 in the cytosol_2. MNXR116248_c2_r, encoded by HLX44_RS10945.
- MNXM5074 -> MNXM731755 in the cytosol_2. MNXR116248_c2, encoded by HLX44_RS06400 or HLX44_RS13935.
- MNXM731755 -> MNXM3536 in the cytosol_2. MNXR173299_c2_r, encoded by HLX44_RS01080 or HLX44_RS02420 or HLX44_RS02730 or HLX44_RS03975 or HLX44_RS04730 or HLX44_RS05070 or HLX44_RS11160 or HLX44_RS11950 or HLX44_RS16910 or HLX44_RS17375 or HLX44_RS18550 or HLX44_RS18575.
- MNXM3536 -> MNXM731755 in the cytosol_2. MNXR173299_c2, encoded by HLX44_RS06400 or HLX44_RS13935.
- MNXM1107695 -> H2O + MNXM854 in the cytosol_2. MNXR145040_c2, encoded by HLX44_RS01725.
- MNXM1102164 -> H2O + MNXM726867 in the cytosol_2. MNXR151619_c2, encoded by ((HLX44_RS00445 or HLX44_RS01270 or HLX44_RS02065 or HLX44_RS01945 or HLX44_RS01940 or HLX44_RS01940 or HLX44_RS01950 or HLX44_RS03615 or HLX44_RS03490 or HLX44_RS03485 or HLX44_RS02660 or HLX44_RS02730 or HLX44_RS02735 or HLX44_RS03115 or HLX44_RS03090 or HLX44_RS04715 or HLX44_RS05085 or HLX44_RS05320 or HLX44_RS04355 or HLX44_RS04540 or HLX44_RS04705 or HLX44_RS04705 or HLX44_RS04710 or HLX44_RS04710 or HLX44_RS06400 or HLX44_RS06110 or HLX44_RS05550 or HLX44_RS05895 or HLX44_RS07445 or HLX44_RS06945 or HLX44_RS06950 or HLX44_RS08935 or HLX44_RS08660 or HLX44_RS08655 or HLX44_RS08610 or HLX44_RS08420 or HLX44_RS09680 or HLX44_RS09685 or HLX44_RS09695 or HLX44_RS09720 or HLX44_RS09710 or HLX44_RS10585 or HLX44_RS10335 or HLX44_RS10215 or HLX44_RS10420 or HLX44_RS11580 or HLX44_RS11810 or HLX44_RS13630 or HLX44_RS13920 or HLX44_RS14085 or HLX44_RS14600 or HLX44_RS14470 or HLX44_RS15130 or HLX44_RS15625 or HLX44_RS16270 or HLX44_RS16270 or HLX44_RS16275 or HLX44_RS16275 or HLX44_RS16280 or HLX44_RS16310 or HLX44_RS16315 or HLX44_RS16870 or HLX44_RS16725 or HLX44_RS16790 or HLX44_RS17015 or HLX44_RS18380 or HLX44_RS18195 or HLX44_RS19465 or HLX44_RS19730 or HLX44_RS20545 or HLX44_RS21550 or HLX44_RS21890 or HLX44_RS21920 or HLX44_RS21925 or HLX44_RS21965 or HLX44_RS22855) and (HLX44_RS01940 or HLX44_RS01950 or HLX44_RS01950 or HLX44_RS01950 or HLX44_RS15970) and HLX44_RS04660 and (HLX44_RS08690 or HLX44_RS15015 or HLX44_RS15010) and HLX44_RS09360 and (HLX44_RS11060 or HLX44_RS16585 or HLX44_RS16355) and HLX44_RS14985 and HLX44_RS15980 and HLX44_RS21205 and HLX44_RS21200) or HLX44_RS06985.
- MNXM1105949 -> MNXM1105950 in the cytosol_2. MNXR147943_c2, encoded by HLX44_RS10790.
- MNXM1105950 -> MNXM1105949 in the cytosol_2. MNXR147943_c2_r, encoded by HLX44_RS01945 and (HLX44_RS01940 or HLX44_RS01940 or HLX44_RS01950 or HLX44_RS04705 or HLX44_RS04710 or HLX44_RS06945 or HLX44_RS06950 or HLX44_RS16275 or HLX44_RS16280).
- H2O + MNXM736523 -> MNXM162284 in the cytosol_2. MNXR147989_c2, encoded by HLX44_RS13740.
- MNXM162284 -> H2O + MNXM736523 in the cytosol_2. MNXR147989_c2_r, encoded by HLX44_RS05140 or HLX44_RS07940.
- MNXM1885 -> MNXM731917 in the cytosol_2. MNXR107928_c2, encoded by HLX44_RS01945 and (HLX44_RS01940 or HLX44_RS01940 or HLX44_RS01950 or HLX44_RS04705 or HLX44_RS04710 or HLX44_RS06945 or HLX44_RS06950 or HLX44_RS16275 or HLX44_RS16280).
- MNXM731917 -> MNXM1885 in the cytosol_2. MNXR107928_c2_r, encoded by HLX44_RS03490 or HLX44_RS03485 or HLX44_RS10335.
- MNXM733628 -> MNXM10656 in the cytosol_2. MNXR108091_c2, encoded by HLX44_RS10380.
- MNXM10656 -> MNXM733628 in the cytosol_2. MNXR108091_c2_r, encoded by HLX44_RS06110 or HLX44_RS10420.
- H2O + MNXM4223 -> MNXM2137 in the cytosol_2. MNXR108178_c2, encoded by HLX44_RS01260.
- MNXM2137 -> H2O + MNXM4223 in the cytosol_2. MNXR108178_c2_r, encoded by HLX44_RS06400 and HLX44_RS13935.
- MNXM1107724 -> H2O + MNXM727487 in the cytosol_2. MNXR148444_c2, encoded by HLX44_RS08360 or HLX44_RS18850.
- H2O + MNXM727487 -> MNXM1107724 in the cytosol_2. MNXR148444_c2_r, encoded by HLX44_RS06395.
- H2O + MNXM728134 -> 2 MNXM1 + MNXM11 + MNXM729422 in the cytosol_2. MNXR146121_c2, encoded by HLX44_RS02740.
- MNXM726805 -> MNXM727276 + MNXM552 in the cytosol_2. MNXR145795_c2, encoded by HLX44_RS03845 or HLX44_RS04820.
- MNXM552 + MNXM726465 -> MNXM11 + MNXM13 + MNXM8527 in the cytosol_2. MNXR137493_c2, encoded by HLX44_RS11835.
- MNXM10122 -> H2O + MNXM12665 in the cytosol_2. MNXR108733_c2, encoded by HLX44_RS21040.
- H2O + MNXM12665 -> MNXM10122 in the cytosol_2. MNXR108733_c2_r, encoded by HLX44_RS15625.
- MNXM729034 -> MNXM1709 in the cytosol_2. MNXR148698_c2, encoded by HLX44_RS01555 or HLX44_RS21700.
- MNXM1709 -> MNXM729034 in the cytosol_2. MNXR148698_c2_r, no gene assigned.
- MNXM31340 -> H2O + MNXM730235 in the cytosol_2. MNXR104802_c2, encoded by HLX44_RS14975 or HLX44_RS16330.
- H2O + MNXM730235 -> MNXM31340 in the cytosol_2. MNXR104802_c2_r, encoded by HLX44_RS14975 or HLX44_RS16330.
- MNXM1106027 -> MNXM1104257 in the cytosol_2. MNXR189175_c2, encoded by HLX44_RS15390.
- MNXM1104257 -> MNXM1106027 in the cytosol_2. MNXR189175_c2_r, encoded by HLX44_RS00445 or HLX44_RS05085 or HLX44_RS04540 or HLX44_RS14085 or HLX44_RS14805 or HLX44_RS16870 or HLX44_RS19465 or HLX44_RS21550 or HLX44_RS22855.
- H2O + MNXM1103843 -> MNXM1104611 in the cytosol_2. MNXR190748_c2, encoded by HLX44_RS08310.
- MNXM1104611 -> H2O + MNXM1103843 in the cytosol_2. MNXR190748_c2_r, encoded by HLX44_RS15390.
- MNXM1104611 -> H2O + MNXM1103918 in the cytosol_2. MNXR188888_c2_r, encoded by HLX44_RS15390.
- H2O + MNXM1103918 -> MNXM1104611 in the cytosol_2. MNXR188888_c2, encoded by HLX44_RS03785 or HLX44_RS13355.
- MNXM733050 -> H2O + MNXM728716 in the cytosol_2. MNXR152638_c2, encoded by HLX44_RS04150 or HLX44_RS04220 or HLX44_RS09055 or HLX44_RS14605 or HLX44_RS14965 or HLX44_RS15980 or HLX44_RS19720 or HLX44_RS03790 or HLX44_RS03785 or HLX44_RS13355 or HLX44_RS19760.
- H2O + MNXM728716 -> MNXM733050 in the cytosol_2. MNXR152638_c2_r, encoded by HLX44_RS14300 or HLX44_RS14895.
- MNXM733097 -> H2O + MNXM728711 in the cytosol_2. MNXR152628_c2, encoded by HLX44_RS04150 or HLX44_RS04220 or HLX44_RS09055 or HLX44_RS14605 or HLX44_RS14965 or HLX44_RS15980 or HLX44_RS19720 or HLX44_RS03790 or HLX44_RS03785 or HLX44_RS13355 or HLX44_RS19760.
- H2O + MNXM728711 -> MNXM733097 in the cytosol_2. MNXR152628_c2_r, encoded by HLX44_RS05660.
- MNXM733097 -> H2O + MNXM8061 in the cytosol_2. MNXR135327_c2, encoded by HLX44_RS03995.
- H2O + MNXM8061 -> MNXM733097 in the cytosol_2. MNXR135327_c2_r, encoded by HLX44_RS20515.
- MNXM728731 -> H2O + MNXM733433 in the cytosol_2. MNXR152619_c2, encoded by HLX44_RS04150 or HLX44_RS04220 or HLX44_RS09055 or HLX44_RS14605 or HLX44_RS14965 or HLX44_RS15980 or HLX44_RS19720 or HLX44_RS03790 or HLX44_RS03785 or HLX44_RS13355 or HLX44_RS19760.
- H2O + MNXM733433 -> MNXM728731 in the cytosol_2. MNXR152619_c2_r, encoded by HLX44_RS11180 or HLX44_RS14300 or HLX44_RS19745.
- MNXM725897 -> H2O + MNXM728591 in the cytosol_2. MNXR152642_c2, encoded by HLX44_RS04150 or HLX44_RS04220 or HLX44_RS09055 or HLX44_RS14605 or HLX44_RS14965 or HLX44_RS15980 or HLX44_RS19720 or HLX44_RS03790 or HLX44_RS03785 or HLX44_RS13355 or HLX44_RS19760.
- MNXM728567 -> H2O + MNXM728724 in the cytosol_2. MNXR152626_c2, encoded by HLX44_RS04150 or HLX44_RS04220 or HLX44_RS09055 or HLX44_RS14605 or HLX44_RS14965 or HLX44_RS15980 or HLX44_RS19720 or HLX44_RS03790 or HLX44_RS03785 or HLX44_RS13355 or HLX44_RS19760.
- H2O + MNXM728724 -> MNXM728567 in the cytosol_2. MNXR152626_c2_r, encoded by HLX44_RS05155 or HLX44_RS16750.
- MNXM737380 -> MNXM731943 in the cytosol_2. MNXR147740_c2, encoded by HLX44_RS13400.
- MNXM731943 -> MNXM737380 in the cytosol_2. MNXR147740_c2_r, encoded by HLX44_RS18830.
- H2O + MNXM736940 -> MNXM727746 in the cytosol_2. MNXR148024_c2, encoded by HLX44_RS10180.
- MNXM727746 -> H2O + MNXM736940 in the cytosol_2. MNXR148024_c2_r, encoded by HLX44_RS07460.
- MNXM731619 -> H2O + MNXM46924 in the cytosol_2. MNXR148062_c2, encoded by (HLX44_RS08035 or HLX44_RS15245) and (HLX44_RS08785 or HLX44_RS21705).
- H2O + MNXM46924 -> MNXM731619 in the cytosol_2. MNXR148062_c2_r, encoded by HLX44_RS08160.
- H2O + MNXM727115 -> MNXM1105934 + MNXM737637 in the cytosol_2. MNXR148823_c2, encoded by HLX44_RS19730.
- H2O + MNXM727104 -> MNXM727115 + MNXM162496 in the cytosol_2. MNXR135345_c2, encoded by HLX44_RS12990.
- MNXM727115 + MNXM162496 -> H2O + MNXM727104 in the cytosol_2. MNXR135345_c2_r, encoded by HLX44_RS15445.
- H2O + MNXM727104 -> MNXM1108176 + MNXM727115 in the cytosol_2. MNXR148855_c2, no gene assigned.
- H2O + MNXM727115 -> MNXM737637 + MNXM2543 in the cytosol_2. MNXR173393_c2, encoded by HLX44_RS15140.
- H2O + MNXM727104 -> MNXM112 + MNXM727115 in the cytosol_2. MNXR173397_c2, encoded by HLX44_RS04945.
- H2O + MNXM727104 -> MNXM727115 + MNXM1108175 in the cytosol_2. MNXR173398_c2, encoded by HLX44_RS04945.
- MNXM13765 -> MNXM31570 in the cytosol_2. MNXR135350_c2, encoded by HLX44_RS01945 or HLX44_RS01940 or HLX44_RS01940 or HLX44_RS01940 or HLX44_RS01950 or HLX44_RS01950 or HLX44_RS01950 or HLX44_RS04715 or HLX44_RS04705 or HLX44_RS04705 or HLX44_RS04710 or HLX44_RS04710 or HLX44_RS06945 or HLX44_RS06950 or HLX44_RS15970 or HLX44_RS16270 or HLX44_RS16270 or HLX44_RS16275 or HLX44_RS16275 or HLX44_RS16280 or HLX44_RS16280 or HLX44_RS16310 or HLX44_RS16315 or HLX44_RS21920 or HLX44_RS21925 or HLX44_RS21925.
- MNXM31570 -> MNXM13765 in the cytosol_2. MNXR135350_c2_r, encoded by HLX44_RS00690 and HLX44_RS00695.
- MNXM1107695 -> H2O + MNXM2923 in the cytosol_2. MNXR150129_c2, encoded by HLX44_RS07790.
- MNXM6556 -> H2O + MNXM5961 in the cytosol_2. MNXR94882_c2, encoded by HLX44_RS03785 or HLX44_RS13355.
- MNXM735183 -> H2O + MNXM728720 in the cytosol_2. MNXR152631_c2, encoded by HLX44_RS03785 or HLX44_RS13355.
- MNXM6557 -> H2O + MNXM5958 in the cytosol_2. MNXR94884_c2, encoded by HLX44_RS10325.
- MNXM725905 -> MNXM737240 in the cytosol_2. MNXR152719_c2, encoded by HLX44_RS13430 or HLX44_RS16650.
- 5 H2O + MNXM737240 -> 6 MNXM1137670 in the cytosol_2. MNXR136140_c2, encoded by HLX44_RS03645.
- MNXM737240 -> MNXM725905 in the cytosol_2. MNXR152719_c2_r, encoded by HLX44_RS04150 or HLX44_RS04220 or HLX44_RS09055 or HLX44_RS14605 or HLX44_RS14965 or HLX44_RS19720.
- MNXM729033 -> MNXM9776 in the cytosol_2. MNXR136437_c2, encoded by HLX44_RS08660.
- MNXM9776 -> MNXM729033 in the cytosol_2. MNXR136437_c2_r, encoded by HLX44_RS21215.
- MNXM11919 -> MNXM101100 in the cytosol_2. MNXR137709_c2, encoded by HLX44_RS10945.
- MNXM101100 -> MNXM11919 in the cytosol_2. MNXR137709_c2_r, encoded by HLX44_RS17055 or HLX44_RS09850.
- MNXM733031 + MNXM732166 -> MNXM1 + MNXM1104823 + MNXM732761 in the cytosol_3. MNXR145901_c3_r, encoded by HLX45_00300 and HLX45_07270 and HLX45_13955.
- H2O + 4 MNXM554 -> MNXM547 + 4 MNXM729302 in the cytosol_3. MNXR100658_c3, encoded by HLX45_02810.
- MNXM734 -> H2O + MNXM732866 in the cytosol_3. MNXR97358_c3, encoded by HLX45_05940.
- MNXM1108369 -> MNXM1104370 in the cytosol_3. MNXR151394_c3, encoded by HLX45_11800.
- MNXM1104370 -> MNXM1108369 in the cytosol_3. MNXR151394_c3_r, encoded by HLX45_03240.
- MNXM461 -> MNXM735686 in the cytosol_3. MNXR147408_c3, encoded by HLX45_01320 or HLX45_07520.
- MNXM735686 -> MNXM461 in the cytosol_3. MNXR147408_c3_r, encoded by HLX45_01240 or HLX45_01635 or HLX45_12265.
- MNXM735686 -> MNXM730690 in the cytosol_3. MNXR173238_c3_r, encoded by HLX45_07725 or HLX45_07730 or HLX45_09900 or HLX45_15860.
- MNXM730690 -> MNXM735686 in the cytosol_3. MNXR173238_c3, encoded by HLX45_01890.
- MNXM735686 -> MNXM735718 in the cytosol_3. MNXR173239_c3_r, encoded by HLX45_01425 or HLX45_01700 or HLX45_06480 or HLX45_09640.
- MNXM735718 -> MNXM735686 in the cytosol_3. MNXR173239_c3, encoded by HLX45_01320 or HLX45_07520.
- H2O + MNXM736654 -> MNXM9 + MNXM647 in the cytosol_3. MNXR145799_c3, encoded by HLX45_01400 or HLX45_02140 or HLX45_06820 or HLX45_07510 or HLX45_13260.
- H2O + MNXM432 -> MNXM9 + MNXM625 in the cytosol_3. MNXR102036_c3, encoded by HLX45_08075.
- MNXM733623 -> MNXM731755 in the cytosol_3. MNXR146305_c3, encoded by HLX45_01320 or HLX45_07520.
- MNXM731755 -> MNXM733623 in the cytosol_3. MNXR146305_c3_r, encoded by HLX45_09085.
- MNXM731755 -> MNXM5074 in the cytosol_3. MNXR116248_c3_r, encoded by HLX45_09030.
- MNXM5074 -> MNXM731755 in the cytosol_3. MNXR116248_c3, no gene assigned.
- MNXM731755 -> MNXM3536 in the cytosol_3. MNXR173299_c3_r, encoded by HLX45_13265.
- MNXM3536 -> MNXM731755 in the cytosol_3. MNXR173299_c3, encoded by HLX45_15110.
- MNXM733628 -> MNXM10656 in the cytosol_3. MNXR108091_c3, no gene assigned.
- MNXM10656 -> MNXM733628 in the cytosol_3. MNXR108091_c3_r, encoded by HLX45_01425 or HLX45_01700.
- H2O + MNXM728134 -> 2 MNXM1 + MNXM11 + MNXM729422 in the cytosol_3. MNXR146121_c3, encoded by HLX45_01295.
- MNXM726805 -> MNXM727276 + MNXM552 in the cytosol_3. MNXR145795_c3, encoded by HLX45_09620.
- MNXM552 + MNXM726465 -> MNXM13 + MNXM11 + MNXM8527 in the cytosol_3. MNXR137493_c3, encoded by HLX45_01400 or HLX45_02140 or HLX45_07510 or HLX45_13260.
- MNXM10122 -> H2O + MNXM12665 in the cytosol_3. MNXR108733_c3, encoded by HLX45_14975.
- H2O + MNXM12665 -> MNXM10122 in the cytosol_3. MNXR108733_c3_r, encoded by HLX45_01400 or HLX45_02140 or HLX45_05525 or HLX45_06820 or HLX45_07510 or HLX45_13260.
- MNXM1106027 -> MNXM1104257 in the cytosol_3. MNXR189175_c3, encoded by HLX45_01400 or HLX45_02140 or HLX45_05525 or HLX45_06820 or HLX45_07510 or HLX45_13045 or HLX45_13260.
- MNXM1104257 -> MNXM1106027 in the cytosol_3. MNXR189175_c3_r, encoded by HLX45_07725 or HLX45_07730 or HLX45_09900 or HLX45_15860.
- H2O + MNXM1103843 -> MNXM1104611 in the cytosol_3. MNXR190748_c3, encoded by HLX45_02800.
- MNXM1104611 -> H2O + MNXM1103843 in the cytosol_3. MNXR190748_c3_r, encoded by HLX45_06820 or HLX45_07510.
- MNXM1104611 -> H2O + MNXM1103918 in the cytosol_3. MNXR188888_c3_r, encoded by HLX45_14455.
- H2O + MNXM1103918 -> MNXM1104611 in the cytosol_3. MNXR188888_c3, encoded by HLX45_06090.
- MNXM728726 -> H2O + MNXM728706 in the cytosol_3. MNXR152635_c3, encoded by HLX45_06040 or HLX45_07415 or HLX45_07695 or HLX45_08895 or HLX45_09665 or HLX45_12545 or HLX45_12970 or HLX45_14965 or HLX45_05275 or HLX45_05280.
- H2O + MNXM728706 -> MNXM738489 in the cytosol_3. MNXR152633_c3_r, encoded by HLX45_04245 or HLX45_08945.